Borkfalkia_sp904373255_corn_gapFilled_adapted (ParkinsonLab/Chicken_microbiome): xanthine and xanthosine salvage
Organism: an organism or community that the file does not name
5 reactions and 2 genes.

- Phosphate + Deoxyguanosine <=> Guanine + deoxyribose-1-phosphate in the cytosol. Deoxyguanosine:orthophosphate ribosyltransferase (EC 2.4.2.2, 2.4.2.4), encoded by k141_51_4453_3167.
- PRPP + Guanine => H+ + PPi + GMP in the cytosol. GMP:diphosphate 5-phospho-alpha-D-ribosyltransferase (EC 2.4.2.8), encoded by k141_60_6154_6687.
- Phosphate + Deoxyuridine <=> Uracil + deoxyribose-1-phosphate in the cytosol. deoxyuridine:orthophosphate 2-deoxy-D-ribosyltransferase (EC 2.4.2.2, 2.4.2.4), encoded by k141_51_4453_3167.
- Phosphate + Deoxyinosine <=> HYXN + deoxyribose-1-phosphate in the cytosol. Deoxyinosine:orthophosphate ribosyltransferase (EC 2.4.2.2, 2.4.2.4), encoded by k141_51_4453_3167.
- PRPP + XAN => H+ + PPi + XMP in the cytosol. XMP:pyrophosphate phosphoribosyltransferase (EC 2.4.2.8), encoded by k141_60_6154_6687.